Organism: Rattus norvegicus
Category: Metabolite Pathway / Metabolic
Propagated by homology from SMP0016811

Reactions and transport
1. NADH + Dihydroxyacetone phosphate + Hydrogen Ion => NAD + Glycerol 3-phosphate; catalysed by Glycerol-3-phosphate dehydrogenase [NAD(+)], cytoplasmic (Gpd1l)
2. Tetradecanoyl-CoA + Glycerol 3-phosphate => Coenzyme A + LPA(14:0/0:0); catalysed by Glycerol-3-phosphate acyltransferase 2, mitochondrial (Gpat2)
3. Transport: LPA(14:0/0:0) [Mitochondrial Outer Membrane] => LPA(14:0/0:0) [Endoplasmic Reticulum Membrane]
4. LPA(14:0/0:0) + Stearidonoyl-CoA => Coenzyme A + PA(14:0/18:4(6Z,9Z,12Z,15Z)); catalysed by 1-acylglycerol-3-phosphate O-acyltransferase 1
5. PA(14:0/18:4(6Z,9Z,12Z,15Z)) + Water => Phosphate + DG(14:0/18:4(6Z,9Z,12Z,15Z)/0:0); catalysed by Lipin 2
6. Eicosatetraenoyl-CoA + DG(14:0/18:4(6Z,9Z,12Z,15Z)/0:0) => Coenzyme A + TG(14:0/18:4(6Z,9Z,12Z,15Z)/20:4(8Z,11Z,14Z,17Z)); catalysed by Diacylglycerol O-acyltransferase (Dgat1)

Linked pathways
Glycolysis via Dihydroxyacetone phosphate

Proteins
Glycerol-3-phosphate dehydrogenase [NAD(+)] (Gpd1l, D3ZAP9); Glycerol-3-phosphate acyltransferase 2, mitochondrial (Gpat2, D3ZI76); 1-acylglycerol-3-phosphate O-acyltransferase 1; Lipin 2; Diacylglycerol O-acyltransferase 1 (Dgat1, Q9ERM3)

Metabolites
Coenzyme A; DG(14:0/18:4(6Z,9Z,12Z,15Z)/0:0); Dihydroxyacetone phosphate; Eicosatetraenoyl-CoA; Glycerol 3-phosphate; Hydrogen Ion; LPA(14:0/0:0); NAD; NADH; PA(14:0/18:4(6Z,9Z,12Z,15Z)); Phosphate; Stearidonoyl-CoA; TG(14:0/18:4(6Z,9Z,12Z,15Z)/20:4(8Z,11Z,14Z,17Z)); Tetradecanoyl-CoA; Water

Summary
A triglyceride (TG, triacylglycerol, TAG, or triacylglyceride) is an ester derived from glycerol and three fatty acids. Triglycerides are the main constituents of body fat in humans and other animals, as well as vegetable fat. They are also present in the blood to enable the bidirectional transference of adipose fat and blood glucose from the liver, and are a major component of human skin oils (Wikipedia). De novo biosynthesis of triglycerides is also known as the phosphatidic acid pathway, and it is mainly associated with the liver and adipose tissue. All membrane-localized enzymes are coloured dark green in the image. First, dihydroxyacetone phosphate (or glycerone phosphate) from glycolysis is used by the cytosolic enzyme glycerol-3-phosphate dehydrogenase [NAD(+)] to synthesize sn-glycerol 3-phosphate. Second, the mitochondrial outer membrane enzyme glycerol-3-phosphate acyltransferase esterifies an acyl-group to the sn-1 position of sn-glycerol 3-phosphate to form 1-acyl-sn-glycerol 3-phosphate (lysophosphatidic acid or LPA). The next three steps are localized to the endoplasmic reticulum membrane. The enzyme 1-acyl-sn-glycerol-3-phosphate acyltransferase converts LPA into phosphatidic acid (1,2-diacyl-sn-glycerol 3-phosphate) by esterifying an acyl-group to the sn-2 position of the glycerol backbone. Next, magnesium-dependent phosphatidate phosphatase catalyzes the conversion of phosphatidic acid into diacylglycerol. Last, the enzyme diacylglycerol O-acyltransferase synthesizes triacylglycerol from diacylglycerol and a fatty acyl-CoA.

References
PMID 15057822, PMID 22673903

Pathway: De Novo Triacylglycerol Biosynthesis TG(14:0/18:4(6Z,9Z,12Z,15Z)/20:4(8Z,11Z,14Z,17Z)) (SMP0088186, PW089205)